One subsystem of 451.12 (emmamglass/PATHGENN), a genome-scale metabolic model of Legionella micdadei: 32 reactions.
The model file names no subsystems; reactions are grouped by the subsystem or pathway that their identifiers have in BiGG, VMH, KEGG or MetaCyc, so a group may be only a fragment of its pathway.

1. L-lysine transport via diffusion (extracellular to periplasm)
   L-Lysine [extracellular] -> L-Lysine [cytosol]

2. L-arginine transport via diffusion (extracellular to periplasm)
   L-Arginine [extracellular] -> L-Arginine [cytosol]

3. L-leucine transport via diffusion (extracellular to periplasm)
   L-Leucine [extracellular] -> L-Leucine [cytosol]

4. L-methionine transport via diffusion (extracellular to periplasm)
   L-Methionine [extracellular] -> L-Methionine [cytosol]

5. Potassium uptake, EC 1.A.1.-.-
   K+ [extracellular] -> K+ [cytosol]

6. phosphate transport via diffusion (extracellular to periplasm)
   Phosphate [extracellular] -> Phosphate [cytosol]

7. Nicotinamide Transport
   Nicotinamide [extracellular] -> Nicotinamide [cytosol]

8. tryptophan uptake
   L-Tryptophan [extracellular] -> L-Tryptophan [cytosol]

9. Trans-Rxnbwi-115362.Ce.Maizeexp.Val_Val
   L-Valine [extracellular] -> L-Valine [cytosol]

10. Folate Transport (Plasma Membrane)
   Folate [extracellular] -> Folate [cytosol]

11. manganese transport in via permease (no H+)
   Mn2+ [extracellular] -> Mn2+ [cytosol]

12. chloride (Cl-1) transport via diffusion (extracellular to periplasm)
   Cl- [extracellular] -> Cl- [cytosol]

13. Pyridoxine active transporter
   H2O [cytosol] + ATP [cytosol] + Pyridoxol [extracellular] -> ADP [cytosol] + Phosphate [cytosol] + H+ [cytosol] + Pyridoxol [cytosol]

14. calcium / sodium antiporter (1:1)
   Ca2+ [extracellular] + Na+ [extracellular] -> Ca2+ [cytosol] + Na+ [cytosol]

15. L-tyrosine transport via diffusion (extracellular to periplasm)
   L-Tyrosine [extracellular] -> L-Tyrosine [cytosol]

16. TRANS-RXN0-240.cp
   BIOT [extracellular] -> BIOT [cytosol]

17. magnesium transport in/out via permease (no H+), EC 1.A.35.-.-
   Mg [extracellular] -> Mg [cytosol]

18. cobalt (Co+2) transport via diffusion (extracellular to periplasm)
   Co2+ [extracellular] -> Co2+ [cytosol]

19. L-isoleucine transport via diffusion (extracellular to periplasm)
   L-Isoleucine [extracellular] -> L-Isoleucine [cytosol]

20. Riboflavin permease
   Riboflavin [extracellular] -> Riboflavin [cytosol]

21. Hypoxanthine transport via diffusion (extracellular to periplasm)
   HYXN [extracellular] -> HYXN [cytosol]

22. L-cysteine transport via diffusion (extracellular to periplasm)
   L-Cysteine [extracellular] -> L-Cysteine [cytosol]

23. L-histidine transport via diffusion (extracellular to periplasm)
   L-Histidine [extracellular] -> L-Histidine [cytosol]

24. L-phenylalanine transport via diffusion (extracellular to periplasm)
   L-Phenylalanine [extracellular] -> L-Phenylalanine [cytosol]

25. Trans-Rxnbwi-115362.Ce.Maizeexp.Gly_Gly
   Glycine [extracellular] -> Glycine [cytosol]

26. Trans-Rxnbwi-115362.Ce.Maizeexp.Asn_Asn
   L-Asparagine [extracellular] -> L-Asparagine [cytosol]

27. L-threonine transport via diffusion (extracellular to periplasm)
   L-Threonine [extracellular] -> L-Threonine [cytosol]

28. L-serine transport via diffusion (extracellular to periplasm)
   L-Serine [extracellular] -> L-Serine [cytosol]

29. L-glutamine transport via diffusion (extracellular to periplasm)
   L-Glutamine [extracellular] -> L-Glutamine [cytosol]

30. -
   L-Glutamate [extracellular] + L-Proline [extracellular] -> L-Glutamate [cytosol] + L-Proline [cytosol]

31. D-Glucose Transport Via Pep:Pyr Pts
   D-Glucose [extracellular] + Phosphoenolpyruvate [cytosol] -> Pyruvate [cytosol] + D-glucose-6-phosphate [cytosol]

32. aspartate-glutamate peroxisomal shuttle
   L-Glutamate [extracellular] + L-Aspartate [extracellular] -> L-Glutamate [cytosol] + L-Aspartate [cytosol]

Subsystem: Transport